One subsystem of Lactobacillus paraplantarum L-ZS9 (Tjmoutinho/Lactobacillus), a genome-scale metabolic model of Lactiplantibacillus paraplantarum: 7 reactions and 5 genes.
The model file names no subsystems; reactions are grouped by the subsystem or pathway that their identifiers have in BiGG, VMH, KEGG or MetaCyc, so a group may be only a fragment of its pathway.

1. D-erythrose 4-phosphate:NAD+ oxidoreductase, EC 1.2.1.72
   H2O + NAD + D-Erythrose4-phosphate → NADH + 2 H+ + 4-Phosphoerythronate  (cytosol)
   Genes: 60520_._3_._peg_._1513 or 60520_._3_._peg_._77

2. ATP:pyridoxal 5'-phosphotransferase, EC 2.7.1.35
   ATP + Pyridoxal ⇌ ADP + Pyridoxal phosphate + H+  (cytosol)
   Genes: 60520_._3_._peg_._519

3. O-Phospho-4-hydroxy-L-threonine phospho-lyase (adding water), EC 4.2.3.1
   H2O + 4-(Phosphonooxy)-threonine → Phosphate + 4-Hydroxy-L-threonine  (cytosol)
   Genes: 60520_._3_._peg_._160

4. ATP:pyridoxine 5'-phosphotransferase, EC 2.7.1.-, 2.7.1.35
   ATP + Pyridoxol ⇌ ADP + H+ + Pyridoxine phosphate  (cytosol)
   Genes: 60520_._3_._peg_._519

5. ATP:pyridoxal 5'-phosphotransferase, EC 2.7.1.35
   ATP + PM ⇌ ADP + H+ + Pyridoxamine phosphate  (cytosol)
   Genes: 60520_._3_._peg_._519

6. O-Phospho-4-hydroxy-L-threonine:2-oxoglutarate aminotransferase, EC 2.6.1.52
   2-Oxoglutarate + 4-(Phosphonooxy)-threonine ⇌ L-Glutamate + 2-Oxo-3-hydroxy-4-phosphobutanoate  (cytosol)
   Genes: 60520_._3_._peg_._665

7. Pyridoxal 5-phosphate synthase
   L-Glutamine + Glyceraldehyde3-phosphate + D-Ribulose5-phosphate → 3 H2O + Phosphate + Pyridoxal phosphate + L-Glutamate + H+  (cytosol)

Genes: 60520_._3_._peg_._1513, 60520_._3_._peg_._77, 60520_._3_._peg_._519, 60520_._3_._peg_._160, 60520_._3_._peg_._665

Subsystem: Vitamin B6 metabolism